Streptomycin biosynthesis in an organism or community that the file does not name
Subsystem of Cetobacterium_A_sp__NWS_MAG_00009__testmultiplegenomes_RAST_fbamodel_SEED_model (TheMEMOLab/SalmonMicrobialGenomeAtlas_SMGA), a genome-scale metabolic model of an organism or community that the file does not name. It holds 4 reactions and 5 genes.
The model file names no subsystems; reactions are grouped by the subsystem or pathway that their identifiers have in BiGG, VMH, KEGG or MetaCyc, so a group may be only a fragment of its pathway.

1. dTTP:alpha-D-glucose-1-phosphate thymidylyltransferase, EC 2.7.7.24
   Glucose-1-phosphate + TTP → PPi + dTDPglucose  (cytosol_0)
   Genes: Cetobacterium_A_sp._NWS_MAG_00009__testmultiplegenomes.RAST.CDS.876

2. dTDPglucose 4,6-hydro-lyase, EC 4.2.1.46
   dTDPglucose → H2O + dTDP-4-oxo-6-deoxy-D-glucose  (cytosol_0)
   Genes: Cetobacterium_A_sp._NWS_MAG_00009__testmultiplegenomes.RAST.CDS.872 or Cetobacterium_A_sp._NWS_MAG_00009__testmultiplegenomes.RAST.CDS.873

3. dTDP-4-dehydro-6-deoxy-D-glucose 3,5-epimerase, EC 5.1.3.13
   dTDP-4-oxo-6-deoxy-D-glucose ⇌ dTDP-4-oxo-L-rhamnose  (cytosol_0)
   Genes: Cetobacterium_A_sp._NWS_MAG_00009__testmultiplegenomes.RAST.CDS.875

4. dTDP-6-deoxy-L-mannose:NADP+ 4-oxidoreductase, EC 1.1.1.133
   NADP + dTDP-rhamnose ⇌ NADPH + H+ + dTDP-4-oxo-L-rhamnose  (cytosol_0)
   Genes: Cetobacterium_A_sp._NWS_MAG_00009__testmultiplegenomes.RAST.CDS.874